Tyrosine metabolism in Mycoplasma agalactiae (strain PG2)
Subsystem of Path2Models BMID000000141876, a genome-scale metabolic model of Mycoplasma agalactiae (strain PG2). It holds 2 reactions and 6 genes.
The model assigns no subsystems; reactions are grouped by the KEGG pathway of their KEGG reaction, so a group may be only a fragment of its pathway. Arrows are two-way because the pipeline did not curate directions.

1. 3,4-dihydroxyphenylethyleneglycol:NAD+ oxidoreductase (MNXR111_i), EC 1.1.1.1
   3,4-dihydroxyphenylethyleneglycol + NAD(+) ⇌ H(+) + NADH(2-) + 3,4-dihydroxymandelaldehyde  (intracellular)
   Genes: MAG_RS01435 [MAG_2740] or MAG_RS02185 [MAG_4280] or MAG_RS02205 [MAG_4340] or MetaCyc_GC0J_288_MONOMER or MetaCyc_GC0J_451_MONOMER or MetaCyc_GC0J_456_MONOMER

2. 4-Hydroxyphenylethanol:NAD+ oxidoreductase (MNXR15629_i), EC 1.1.1.1, 1.1.1.90
   H(+) + NADH(2-) + (4-hydroxyphenyl)acetaldehyde ⇌ 2-(4-hydroxyphenyl)ethanol + NAD(+)  (intracellular)
   Genes: MetaCyc_GC0J_288_MONOMER or MetaCyc_GC0J_451_MONOMER or MetaCyc_GC0J_456_MONOMER